AGORA2 Helicobacter pylori Hp A 5: genome-scale metabolic model of Helicobacter pylori Hp A 5 (version 2.01)
AGORA2 reconstructs the metabolism of human-associated microbes: drafts from KBase/ModelSEED refined with the DEMETER pipeline (Heinken et al. 2023, PMID 36658342).

The model has 1290 reactions, 1336 metabolites and 617 genes. Metabolites by compartment: cytoplasm 1112, extracellular 112, periplasm 112.
Reactions are grouped by the subsystem they have in other AGORA2 strains.

Subsystems (reactions, genes):
- Transport, periplasmatic: 215, 0
- Glycerophospholipid metabolism: 149, 33
- Exchange/demand reaction: 126, 102
- Fatty acid synthesis: 99, 6
- Nucleotide interconversion: 52, 29
- Cell wall biosynthesis: 35, 26
- Lipopolysaccharide biosynthesis: 31, 20
- Folate metabolism: 25, 21
- Arginine and proline metabolism: 24, 32
- Glycolysis/gluconeogenesis: 20, 19
- Ubiquinone and other terpenoid-quinone biosynthesis: 19, 8
- Peptide metabolism: 18, 2
- Xenobiotics metabolism: 18, 10
- Pentose phosphate pathway: 18, 15
- Valine, leucine, and isoleucine metabolism: 15, 8
- Citric acid cycle: 15, 17
- Glycine, serine, alanine, and threonine metabolism: 15, 17
- NAD metabolism: 15, 13
- Terpenoid backbone biosynthesis: 14, 9
- Lysine metabolism: 13, 17
- Tryptophan metabolism: 13, 20
- Methionine and cysteine metabolism: 13, 13
- Flavonoid, isoflavonoid, and polyphenol metabolism: 13, 8
- Vitamin B6 metabolism: 12, 13
- CoA synthesis: 11, 10
- Purine synthesis: 11, 6
- Miscellaneous: 11, 19
- Vitamin B2 metabolism: 11, 11
- Purine catabolism: 10, 12
- Fatty acid oxidation: 10, 7
- Vitamin B12 metabolism: 10, 1
- Pyruvate metabolism: 10, 18
- Alanine and aspartate metabolism: 10, 10
- Phenylalanine metabolism: 10, 12
- Pyrimidine synthesis: 9, 11
- Glutathione metabolism: 8, 5
- Aminosugar metabolism: 8, 11
- Biotin metabolism: 8, 8
- Heme synthesis: 8, 8
- Fructose and mannose metabolism: 8, 10
- Pyrimidine catabolism: 7, 6
- Propanoate metabolism: 7, 10
- Glutamate metabolism: 7, 8
- Thiamine metabolism: 7, 12
- Tyrosine metabolism: 6, 7
- Pentose and glucuronate interconversions: 6, 7
- Respiration: 6, 6
- Sulfur metabolism: 5, 7
- Urea cycle: 5, 8
- Nucleotide sugar metabolism: 4, 2
- Phenylpropanoid biosynthesis: 4, 2
- Drug metabolism: 4, 1
- Galactose metabolism: 4, 8
- Cholesterol metabolism: 4, 3
- O-glycan degradation: 4, 1
- Vitamin A metabolism: 4, 5
- Beta-alanine metabolism: 3, 4
- N-glycan degradation: 3, 3
- Bile acid metabolism: 3, 1
- Tetrahydrobiopterin metabolism: 3, 3
- Methane metabolism: 3, 2
- Inositol phosphate metabolism: 3, 4
- ROS detoxification: 3, 7
- Ascorbate and aldarate metabolism: 2, 3
- Zeatin biosynthesis: 2, 2
- Aminobenzoate degradation: 2, 2
- Nucleotide salvage pathway: 2, 3
- Atrazine degradation: 2, 2
- Oxidative phosphorylation: 2, 3
- Squalene and cholesterol synthesis: 2, 3
- tRNA Charging: 2, 3
- Glyoxylate and dicarboxylate metabolism: 2, 1
- Selenoamino acid metabolism: 2, 2
- Histidine metabolism: 2, 3
- Taurine and hypotaurine metabolism: 2, 4
- Histone phosphorylation: 2, 4
- Limonene and pinene degradation: 2, 2
- Unassigned: 2, 1
- Benzoate degradation: 1, 1
- Butanoate metabolism: 1, 1
- Carbon fixation pathways in prokaryotes: 1, 2
- Plant polysaccharide degradation: 1, 1
- Transport, extracellular: 1, 0
- C5-branched dibasic acid metabolism: 1, 2
- Geraniol degradation: 1, 2
- Sphingolipid metabolism: 1, 2
- Naphthalene degradation: 1, 1
- Cyanoamino acid metabolism: 1, 2
- Starch and sucrose metabolism: 1, 1
- Isoquinoline alkaloid biosynthesis: 1, 1
- Others: 1, 2
- Bile acid synthesis: 1, 2
- Reactions with no subsystem: 1, 0